One subsystem of AGORA2 Helicobacter pylori Hp H 21, a genome-scale metabolic model of Helicobacter pylori Hp H 21, version 2.01: 53 reactions and 29 genes.
Reactions are grouped by the subsystem they have in other AGORA2 strains.

1. 2,3-Cyclic UMP 3-nucleotidohydrolase, EC 3.1.4.16
   2,3-cyclic UMP(1-) + H2O -> 3-UMP(2-) + H+  (cytoplasm)
   Genes: AYS33_RS00705 or WP_001228574.1

2. 2,3-Cyclic CMP 3-nucleotidohydrolase, EC 3.1.4.16
   2,3-Cyclic CMP + H2O -> 3-cmp + H+  (cytoplasm)
   Genes: AYS33_RS00705 or WP_001228574.1

3. 2,3-Cyclic AMP 3-nucleotidohydrolase, EC 3.1.4.16
   2,3-Cyclic AMP + H2O -> 3-AMP(2-) + H+  (cytoplasm)
   Genes: AYS33_RS00705 or WP_001228574.1

4. 2,3-Cyclic GMP 3-nucleotidohydrolase, EC 3.1.4.16
   2,3-Cyclic GMP + H2O -> 3-GMP + H+  (cytoplasm)
   Genes: WP_001228574.1 or AYS33_RS00705

5. Adenylate Kinase, EC 2.7.4.3
   AMP + ATP <-> 2 ADP  (cytoplasm)
   Genes: 992067.3.632_17.peg

6. adenylate kinase (Inorganic triphosphate), EC 2.7.4.3
   AMP + triphosphate(5-) <-> ADP + Diphosphate  (cytoplasm)
   Genes: AYS33_RS02995 or WP_000811206.1

7. Adentylate Kinase (GTP), EC 2.7.4.10, 2.7.4.4
   AMP + GTP <-> ADP + GDP  (cytoplasm)
   Genes: 992067.3.632_17.peg

8. Adenosine Kinase, EC 2.7.1.20, 2.7.1.74
   Adenosine + ATP -> ADP + AMP + H+  (cytoplasm)
   Genes: AYS33_RS04700 or WP_000601314.1

9. 3, 5-Bisphosphate Nucleotidase, EC 3.1.3.7, 3.1.3.97
   H2O + adenosine 3,5-bismonophosphate(4-) -> AMP + phosphate  (cytoplasm)

10. Cytidylate Kinase (CMP), EC 2.7.4.14, 2.7.4.25
   ATP + CMP <-> ADP + CDP  (cytoplasm)

11. adenylate kinase (CTP)
   AMP + CTP <-> ADP + CDP  (cytoplasm)
   Genes: 992067.3.632_17.peg

12. Nucleoside-Diphosphate Kinase (ATP:CDP), EC 2.7.4.6
   ATP + CDP <-> ADP + CTP  (cytoplasm)
   Genes: AYS33_RS01165 or WP_000813752.1

13. dCTP deaminase, EC 3.5.4.13
   CTP + H2O + H+ -> Ammonium + UTP  (cytoplasm)
   Genes: AYS33_RS03795 or WP_000523102.1

14. CTP Synthase (NH3), EC 6.3.4.2
   ATP + Ammonium + UTP -> ADP + CTP + 2 H+ + phosphate  (cytoplasm)
   Genes: AYS33_RS01890

15. Nucleoside-Diphosphate Kinase (ATP:UDP), EC 2.7.4.6
   ATP + UDP <-> ADP + UTP  (cytoplasm)
   Genes: 992067.3.252_16.peg

16. Uridine triphosphate:AMP phosphotransferase, EC 2.7.4.10
   AMP + UTP <-> ADP + UDP  (cytoplasm)
   Genes: 992067.3.632_17.peg

17. Ribonucleoside-Diphosphate Reductase (CDP), EC 1.17.4.1
   CDP + Reduced thioredoxin -> dCDP + H2O + Oxidized thioredoxin  (cytoplasm)
   Genes: AYS33_RS03755 or AYS33_RS03305

18. adenylate kinase (dCTP)
   AMP + dCTP <-> ADP + dCDP  (cytoplasm)
   Genes: 992067.3.632_17.peg

19. Nucleoside-Diphosphate Kinase (ATP:dCDP), EC 2.7.4.6
   ATP + dCDP <-> ADP + dCTP  (cytoplasm)
   Genes: AYS33_RS01165 or WP_000813752.1

20. dCTP deaminase, EC 3.5.4.13
   dCTP + H2O + H+ -> dUTP + Ammonium  (cytoplasm)
   Genes: WP_000523102.1 or AYS33_RS03795

21. adenylate kinase (dUTP)
   AMP + dUTP <-> ADP + dUDP  (cytoplasm)
   Genes: 992067.3.632_17.peg

22. Nucleoside-Diphosphate Kinase (ATP:dUDP), EC 2.7.4.6
   ATP + dUDP <-> ADP + dUTP  (cytoplasm)
   Genes: AYS33_RS01165 or WP_000813752.1

23. ATP:dUMP Phosphotransferase, EC 3.2.1.18
   ATP + dUMP <-> ADP + dUDP  (cytoplasm)
   Genes: AYS33_RS01785 or WP_001058030.1 or WP_000289020.1

24. Deoxyadenosine Deaminase, EC 3.5.4.4
   2-deoxyadenosine + H2O + H+ -> Deoxyinosine + Ammonium  (cytoplasm)
   Genes: WP_000087151.1

25. Deoxyguanylate Kinase (dGMP:ATP), EC 2.7.4.12, 2.7.4.13, 2.7.4.8
   ATP + dGMP <-> ADP + dGDP  (cytoplasm)
   Genes: WP_001058030.1 or AYS33_RS01785 or AYS33_RS01785 or WP_001058030.1

26. adenylate kinase (dGTP)
   AMP + dGTP <-> ADP + dGDP  (cytoplasm)
   Genes: 992067.3.632_17.peg

27. Nucleoside-Diphosphate Kinase (ATP:dGDP), EC 2.7.4.6
   ATP + dGDP <-> ADP + dGTP  (cytoplasm)
   Genes: AYS33_RS01165 or WP_000813752.1

28. Deoxyuridine Phosphorylase, EC 2.4.2.1, 2.4.2.2, 2.4.2.3, 2.4.2.4
   Deoxyuridine + phosphate <-> 2-Deoxy-D-ribose 1-phosphate + uracil  (cytoplasm)
   Genes: AYS33_RS05785 or WP_000725461.1 or WP_000187721.1

29. Nucleoside-Diphosphate Kinase (ATP:GDP), EC 2.7.4.6
   ATP + GDP <-> ADP + GTP  (cytoplasm)
   Genes: AYS33_RS01165 or WP_000813752.1

30. Nucleoside-Diphosphate Kinase (ATP:DIDP), EC 2.7.4.6
   ATP + dIDP <-> ADP + dITP(4-)  (cytoplasm)
   Genes: WP_000813752.1

31. Nucleoside-Diphosphate Kinase (ATP:IDP), EC 2.7.4.6
   ATP + IDP(3-) <-> ADP + ITP(3-)  (cytoplasm)
   Genes: AYS33_RS01165 or WP_000813752.1

32. ATP:nucleoside-phosphate phosphotransferase
   ATP + Nucleoside phosphate <-> ADP + Nucleoside diphosphate  (cytoplasm)
   Genes: AYS33_RS01785 or WP_001058030.1

33. guanosine-3,5-bis(diphosphate) 3-diphosphatase, EC 3.1.7.2
   H2O + Guanosine 3,5-bis(diphosphate) -> GDP + Diphosphate  (cytoplasm)
   Genes: AYS33_RS04420

34. Purine-Nucleoside Phosphorylase (Adenosine), EC 2.4.2.1
   Adenosine + phosphate <-> Adenine + alpha-D-Ribose 1-phosphate  (cytoplasm)
   Genes: AYS33_RS05785 or WP_000725461.1 or WP_000187721.1

35. Purine-Nucleoside Phosphorylase (Xanthosine), EC 2.4.2.-, 2.4.2.1
   phosphate + xanthosine <-> alpha-D-Ribose 1-phosphate + Xanthine  (cytoplasm)
   Genes: AYS33_RS05785 or WP_000187721.1 or WP_000725461.1

36. Ribonucleoside-Diphosphate Reductase (ADP), EC 1.17.4.1
   ADP + Reduced thioredoxin -> dADP + H2O + Oxidized thioredoxin  (cytoplasm)
   Genes: AYS33_RS03755 or AYS33_RS03305

37. adenylate kinase (dATP)
   AMP + dATP <-> ADP + dADP  (cytoplasm)
   Genes: 992067.3.632_17.peg

38. guanylate kinase (GMPdATP), EC 2.7.4.8
   dATP + GMP <-> dADP + GDP  (cytoplasm)
   Genes: WP_001058030.1 or AYS33_RS01785

39. Nucleoside-Diphosphate Kinase (ATP:dADP), EC 2.7.4.6
   ATP + dADP <-> ADP + dATP  (cytoplasm)
   Genes: AYS33_RS01165 or WP_000813752.1

40. ATP:AMP Phosphotransferase Ec:2.7.4.11
   ATP + dAMP(2-) <-> ADP + dADP  (cytoplasm)
   Genes: AYS33_RS02995 or WP_000811206.1

41. Ribonucleoside-Diphosphate Reductase (GDP), EC 1.17.4.1
   GDP + Reduced thioredoxin -> dGDP + H2O + Oxidized thioredoxin  (cytoplasm)
   Genes: AYS33_RS03755 or AYS33_RS03305

42. Ribonucleoside-Diphosphate Reductase (UDP), EC 1.17.4.1
   Reduced thioredoxin + UDP -> dUDP + H2O + Oxidized thioredoxin  (cytoplasm)
   Genes: AYS33_RS03755 or AYS33_RS03305

43. Sulfate Adenylyltransferase, EC 2.7.7.4
   ATP + H+ + sulfate -> 5-adenylyl sulfate(2-) + Diphosphate  (cytoplasm)
   Genes: 992067.3.966_11.peg

44. Thymidylate Synthase, EC 2.1.1.45
   dUMP + 5,10-Methylenetetrahydrofolate -> 7,8-Dihydrofolate + dTMP  (cytoplasm)

45. DTMP Kinase, EC 2.7.4.12, 2.7.4.13, 2.7.4.9
   ATP + dTMP -> ADP + dTDP  (cytoplasm)
   Genes: AYS33_RS07175 or WP_000289020.1

46. adenylate kinase (dTTP)
   AMP + dTTP <-> ADP + dTDP  (cytoplasm)
   Genes: 992067.3.632_17.peg

47. Nucleoside-Diphosphate Kinase (ATP:dTDP), EC 2.7.4.6
   ATP + dTDP <-> ADP + dTTP  (cytoplasm)
   Genes: AYS33_RS01165 or WP_000813752.1

48. UMP Kinase, EC 2.7.4.14, 2.7.4.22, 2.7.4.4
   ATP + UMP <-> ADP + UDP  (cytoplasm)
   Genes: AYS33_RS02995 or WP_000811206.1 or AYS33_RS01785 or WP_001058030.1

49. Adenylosuccinate Synthase, EC 6.3.4.4
   L-aspartate + GTP + IMP -> N6-(1,2-Dicarboxyethyl)-AMP + GDP + 2 H+ + phosphate  (cytoplasm)
   Genes: 992067.3.314.peg

50. Guanylate Kinase (GMP:ATP), EC 2.7.4.8
   ATP + GMP <-> ADP + GDP  (cytoplasm)
   Genes: AYS33_RS01785 or WP_001058030.1 or WP_001058030.1 or AYS33_RS01785

51. GMP Reductase, EC 1.7.1.7
   GMP + 2 H+ + NADPH -> IMP + NADP+ + Ammonium  (cytoplasm)
   Genes: 992067.3.1007.peg

52. IMP Dehydrogenase, EC 1.1.1.205
   H2O + IMP + NAD+ -> H+ + NADH + Xanthosine 5-phosphate  (cytoplasm)
   Genes: 992067.3.837_19.peg

53. GMP Synthase, EC 6.3.5.2
   ATP + L-glutamine + H2O + Xanthosine 5-phosphate -> AMP + L-glutamate + GMP + 2 H+ + Diphosphate  (cytoplasm)
   Genes: 992067.3.983_17.peg

Genes: AYS33_RS00705, WP_001228574.1, 992067.3.632_17.peg, AYS33_RS02995, WP_000811206.1, AYS33_RS04700, WP_000601314.1, 992067.3.314.peg, AYS33_RS01890, WP_000087151.1, WP_000523102.1, AYS33_RS03795, WP_001058030.1, AYS33_RS01785, AYS33_RS07175, WP_000289020.1, AYS33_RS05785, WP_000725461.1, WP_000187721.1, 992067.3.1007.peg, 992067.3.983_17.peg, 992067.3.837_19.peg, AYS33_RS01165, WP_000813752.1, 992067.3.252_16.peg, AYS33_RS04420, AYS33_RS03755, AYS33_RS03305, 992067.3.966_11.peg

Subsystem: Nucleotide interconversion